One subsystem of Path2Models BMID000000142426, a genome-scale metabolic model of Staphylococcus aureus (strain JKD6008): 4 reactions and 4 genes.
The model assigns no subsystems; reactions are grouped by the KEGG pathway of their KEGG reaction, so a group may be only a fragment of its pathway. Arrows are two-way because the pipeline did not curate directions.

1. octanoyl-[acp]:sulfur sulfurtransferase, EC 2.8.1.8
   2 5'-deoxyadenosine + 2 L-methionine zwitterion + Lipoyl-[acp] <-> 2 S-adenosyl-L-methionine + 2 a sulfur acceptor + octanoyl-[acyl-carrier protein]  (intracellular)
   Genes: SAA6008_00876

2. protein N6-(octanoyl)lysine:sulfur sulfurtransferase, EC 2.8.1.8
   2 5'-deoxyadenosine + 2 L-methionine zwitterion + a [lipoyl-carrier protein] N6-lipoyl-L-lysine <-> 2 S-adenosyl-L-methionine + Protein N6-(octanoyl)lysine + 2 a sulfur acceptor  (intracellular)
   Genes: SAA6008_00876

3. R07771, EC 2.7.7.63
   AMP + a [lipoyl-carrier protein] N6-lipoyl-L-lysine <-> lipoyl-AMP(1-) + apoprotein  (intracellular)
   Genes: SAA6008_00304 or SAA6008_00982 or SAA6008_01502

4. ATP:lipoate adenylyltransferase, EC 2.7.7.63
   H(+) + lipoate + ATP <-> diphosphate(3-) + lipoyl-AMP(1-)  (intracellular)
   Genes: SAA6008_00304 or SAA6008_00982 or SAA6008_01502

Subsystem: Lipoic acid metabolism